One subsystem of blankName (saracardoso/Metabolic_Models), a genome-scale metabolic model of Homo sapiens: 455 reactions and 65 genes (part 3 of 3).

307. RE3120R, EC 1.2.1.48
   (5Z,8Z,11Z,14Z,17Z)-eicosapentaenoyl-CoA + H+ + malonyl-CoA => CO2 + CoA + 3-oxo-docosa-7,10,13,16,19-all-cis-pentaenoyl-CoA  (endoplasmic reticulum)
   Genes: ELOVL5 or ELOVL1 or ELOVL6 or ELOVL2
   Evidence: PMID 10970790

308. RE3121R, EC 6.2.1.24
   H+ + NADPH + 3-oxo-docosa-7,10,13,16,19-all-cis-pentaenoyl-CoA <=> NADP+ + 3(S)-hydroxy-docosa-7,10,13,16,19-all-cis-pentaenoyl-CoA  (endoplasmic reticulum)
   Genes: ELOVL1
   Evidence: PMID 10970790

309. RE3122R, EC 1.2.1.48
   3(S)-hydroxy-docosa-7,10,13,16,19-all-cis-pentaenoyl-CoA <=> H2O + 2-trans-7,10,13,16,19-all-cis-docosahexaenoyl-CoA  (endoplasmic reticulum)
   Genes: ELOVL1
   Evidence: PMID 10970790

310. RE3119R, EC 1.14.11.18
   H+ + NADPH + 2-trans-7,10,13,16,19-all-cis-docosahexaenoyl-CoA <=> (7Z,10Z,13Z,16Z,19Z)-docosapentaenoyl-CoA + NADP+  (endoplasmic reticulum)
   Genes: ELOVL1
   Evidence: PMID 10970790

311. RE3147C
   (4Z,7Z,10Z,13Z,16Z,19Z)-docosahexaenoyl-CoA + 3 H+ + NADPH <=> (7Z,10Z,13Z,16Z)-docosatetraenoyl-CoA + NADP+  (cytosol)
   Evidence: PMID 10970790

312. RE3148C
   (7Z,10Z,13Z,16Z)-docosatetraenoyl-CoA + malonyl-CoA => 3-oxo-tetracosa-9,12,15,18,21-all-cis-pentaenoyl-CoA + CO2 + CoA + H+  (cytosol)
   Genes: ELOVL5 or ELOVL4 or ELOVL6 or ELOVL2
   Evidence: PMID 10970790 Closed in the default model.

313. RE3147R
   (4Z,7Z,10Z,13Z,16Z,19Z)-docosahexaenoyl-CoA + 3 H+ + NADPH <=> (7Z,10Z,13Z,16Z)-docosatetraenoyl-CoA + NADP+  (endoplasmic reticulum)
   Genes: ELOVL1
   Evidence: PMID 10970790

314. RE3161R
   H+ + linoleoyl-CoA + malonyl-CoA => CO2 + CoA + 3-oxoeicosa-cis,cis-11,14-dienoyl-CoA  (endoplasmic reticulum)
   Genes: ELOVL5 or ELOVL1 or ELOVL6 or ELOVL2
   Evidence: PMID 10970790

315. RE3162R
   H+ + NADPH + 3-oxoeicosa-cis,cis-11,14-dienoyl-CoA <=> NADP+ + (3S)-hydroxy-eicosa-cis,cis-11,14-dienoyl-CoA  (endoplasmic reticulum)
   Genes: ELOVL1
   Evidence: PMID 10970790

316. RE3163R
   (3S)-hydroxy-eicosa-cis,cis-11,14-dienoyl-CoA <=> H2O + trans,cis,cis-2,11,14-eicosatrienoyl-CoA  (endoplasmic reticulum)
   Genes: ELOVL1
   Evidence: PMID 10970790

317. RE3164R
   H+ + NADPH + trans,cis,cis-2,11,14-eicosatrienoyl-CoA <=> (11Z,14Z)-eicosadienoyl-CoA + NADP+  (endoplasmic reticulum)
   Genes: ELOVL1
   Evidence: PMID 10970790

318. RE3165R
   dihomo-gamma-linolenoyl-CoA + H+ + malonyl-CoA => CO2 + CoA + 3-oxo-docosa-cis,cis,cis-10,13,16-trienoyl-CoA  (endoplasmic reticulum)
   Genes: ELOVL5 or ELOVL1 or ELOVL6 or ELOVL2
   Evidence: PMID 10970790

319. RE3166R, EC 6.2.1.3
   H+ + NADPH + 3-oxo-docosa-cis,cis,cis-10,13,16-trienoyl-CoA <=> NADP+ + 3(S)-hydroxy-10,13,16-all-cis-docosatrienoyl-CoA  (endoplasmic reticulum)
   Genes: ELOVL1
   Evidence: PMID 10970790

320. RE3167R, EC 1.3.1.70
   3(S)-hydroxy-10,13,16-all-cis-docosatrienoyl-CoA <=> H2O + trans,cis,cis,cis-2,10,13,16-docosatetraenoyl-CoA  (endoplasmic reticulum)
   Genes: ELOVL1
   Evidence: PMID 10970790

321. RE3168R, EC 2.3.1.16
   H+ + NADPH + trans,cis,cis,cis-2,10,13,16-docosatetraenoyl-CoA <=> 10,13,16-docosatrienoyl-CoA + NADP+  (endoplasmic reticulum)
   Genes: ELOVL1
   Evidence: PMID 10970790

322. Transport of 2-Methylcrotonoyl Coenzyme A into Cytosol
   tiglyl-CoA [mitochondria] <=> tiglyl-CoA [cytosol]
   Genes: DBI
   Evidence: PMID 20511713, 11859412, 16908521, 8001684

323. Transport of (R)-3-Hydroxybutanoyl Coenzyme A into Cytosol
   (R)-3-hydroxybutanoyl-CoA [mitochondria] <=> (R)-3-hydroxybutanoyl-CoA [cytosol]
   Genes: DBI
   Evidence: PMID 20511713, 11859412, 16908521, 8001684

324. Transport of Decenoyl Carnitine into Extra Cellular Space
   Decenoyl Carnitine [cytosol] => Decenoyl Carnitine [extracellular]
   Evidence: PMID 19720082 Closed in the default model.

325. Transport of Butyryl Carnitine into the Extra Cellular Space, EC 1.1.1.62
   O-butanoylcarnitine [cytosol] => O-butanoylcarnitine [extracellular]
   Evidence: PMID 19720082 Closed in the default model.

326. Transport of Octenoyl Carnitine into the Extra Cellular Space
   Octenoyl Carnitine [cytosol] => Octenoyl Carnitine [extracellular]
   Evidence: PMID 12828998 Closed in the default model.

327. Transport of Octanoyl Carnitine into the Extra Cellular Space
   L-octanoylcarnitine [cytosol] => L-octanoylcarnitine [extracellular]
   Evidence: PMID 19720082 Closed in the default model.

328. Transport of Decanoate (N-C10:0) into the E.R. by Diffusion
   decanoic acid [cytosol] <=> decanoic acid [endoplasmic reticulum]
   Evidence: PMID 20086080, 16829065, 19801636, 10446294

329. Fatty Acid Omega Oxidation (Mc10->W-Ohmc10), Endoplasmatic Reticulum
   H+ + NADPH + O2 + decanoic acid => H2O + NADP+ + W-Hydroxydecanoicacid  (endoplasmic reticulum)
   Genes: CYP4F2 and CYP4F3

330. Transport of W-Hydroxydecanoic Acid by Diffusion
   W-Hydroxydecanoicacid [endoplasmic reticulum] <=> W-Hydroxydecanoicacid [cytosol]
   Evidence: PMID 10331655, 11478366

331. Fatty Acid Omega Oxidation (W-Ohmc10->Dc10)
   H2O + 2 NAD+ + W-Hydroxydecanoicacid => 3 H+ + 2 NADH + Sebacicacid  (cytosol)
   Genes: ALDH3A2 and ADH5

332. Activation of Sebacic Acidd
   ATP + CoA + Sebacicacid => AMP + PPi + Sebacoyl Coenzyme A  (cytosol)
   Evidence: PMID 16103133 Closed in the default model.

333. Transport of Sebacic Acid into Cytosol (Diffusion)
   Sebacicacid [peroxisome] <=> Sebacicacid [cytosol]
   Evidence: PMID 20086080, 16829065, 19801636, 10446294

334. Transport of Dodecenoyl Carnitine into Extra Cellular Space
   Dodecenoyl Carnitine [cytosol] => Dodecenoyl Carnitine [extracellular]
   Evidence: PMID 20026021 Closed in the default model.

335. Transport of Decadienoyl Carnitine into the Extra Cellular Space
   Decadienoyl Carnitine [cytosol] => Decadienoyl Carnitine [extracellular]
   Evidence: PMID 21215187 Closed in the default model.

336. Absorption Or Uptake of 13-Docosenoic Acid into Cells
   ATP [cytosol] + cis-erucic acid [extracellular] + CoA [cytosol] => AMP [cytosol] + PPi [cytosol] + 13-Docosenoyl Coenzyme A [cytosol]
   Genes: SLC27A5 or SLC27A6 or SLC27A1 or SLC27A2 or SLC27A3 or SLC27A4
   Evidence: PMID 16868315, 17901542, 16357361, 17495600 Closed in the default model.

337. Transport of Docosanoic Acid by Diffusion
   behenic acid [cytosol] <=> behenic acid [endoplasmic reticulum]
   Evidence: PMID 10331655, 11478365

338. Fatty Acid Omega Oxidation by Hydroxylases (C22->C22Dc), Endoplasmatic Reticulum
   behenic acid + 2 H+ + 3 NADPH + 3 O2 => 4 H2O + 3 NADP+ + Docosanedioicacid  (endoplasmic reticulum)
   Genes: CYP4F2 and CYP4F3
   Evidence: PMID 15716582, 19783438 Closed in the default model.

339. Transport of Docosanedioic Acid by Diffusion
   Docosanedioicacid [endoplasmic reticulum] => Docosanedioicacid [cytosol]
   Evidence: PMID 10331655, 11478366 Closed in the default model.

340. Excretion of Docosanedioic Acid
   Docosanedioicacid [cytosol] <=> Docosanedioicacid [extracellular]
   Evidence: PMID 15716582

341. Fatty Acid Omega Oxidation (C22->W-Ohc22), Endoplasmatic Reticulum
   behenic acid + NADPH + O2 => H2O + NADP+ + W-Hydroxydocosanoicacid  (endoplasmic reticulum)
   Genes: CYP4F2 and CYP4F3
   Evidence: PMID 15716582, 19783438

342. Transport of W-Hydroxydocosanoic Acid by Diffusion
   W-Hydroxydocosanoicacid [endoplasmic reticulum] <=> W-Hydroxydocosanoicacid [cytosol]
   Evidence: PMID 10331655, 11478366

343. Fatty Acid Omega Oxidation (W-Ohc22->C22Dc)
   H2O + 2 NAD+ + W-Hydroxydocosanoicacid => 2 H+ + 2 NADH + Docosanedioicacid  (cytosol)
   Genes: ALDH3A2 and ADH5
   Evidence: PMID 15716582

344. Fatty Acid Beta Oxidation (C10:1->C8:0), Peroxisomal
   (2E)-decenoyl-CoA + CoA + H2O + NAD+ => acetyl-CoA + H+ + NADH + octanoyl-CoA  (peroxisome)
   Genes: ACAA1 and EHHADH and HSD17B4
   Evidence: PMID 20558530

345. Fatty Acid Beta Xoidation (C12:1->C10), Peroxisomal
   (2E)-dodecenoyl-CoA + CoA + H2O + NAD+ => acetyl-CoA + decanoyl-CoA + H+ + NADH  (peroxisome)
   Genes: ACAA1 and EHHADH and HSD17B4
   Evidence: PMID 10709653, 11296696, 11330072, 16766224

346. Fatty Acid Alpha Oxidation (2-Hydroxyphytanoyl Coenzyme A) (NADP), Peroxisomal
   2-hydroxyphytanoyl-CoA + H2O + NADP+ => formyl-CoA + 2 H+ + NADPH + pristanic acid  (peroxisome)
   Genes: ALDH3A2 and HACL1
   Evidence: PMID 11356164, 8144536

347. Fatty Acid Alpha Oxidation (2-Hydroxyphytanoyl Coenzyme A) (NAD), Peroxisomal
   2-hydroxyphytanoyl-CoA + H2O + NAD+ => formyl-CoA + 2 H+ + NADH + pristanic acid  (peroxisome)
   Genes: ALDH3A2 and HACL1
   Evidence: PMID 11591435

348. Fatty Acid Omega Oxidation (C16->W-Ohc16), Endoplasmatic Reticulum
   H+ + NADPH + O2 + palmitate => H2O + NADP+ + 16-hydroxyhexadecanoic acid  (endoplasmic reticulum)
   Genes: CYP4F2 and CYP4F3
   Evidence: PMID 4703570, 9827430, 15060085 Closed in the default model.

349. Transport of W-Hydroxypalmitic Acid by Diffusion
   16-hydroxyhexadecanoic acid [endoplasmic reticulum] => 16-hydroxyhexadecanoic acid [cytosol]
   Evidence: PMID 10331655, 11478366 Closed in the default model.

350. Fatty Acid Omega Oxidation (W-Ohc16->C16Dc)
   16-hydroxyhexadecanoic acid + H2O + 2 NAD+ => 3 H+ + 2 NADH + Hexadecanediocacid  (cytosol)
   Genes: ALDH3A2 and ADH5
   Evidence: PMID 15060085, 4062873

351. Transport of Hexadecanedioc Acid by Diffusion
   Hexadecanediocacid [cytosol] <=> Hexadecanediocacid [endoplasmic reticulum]
   Evidence: PMID 10331655, 11478366

352. Fatty Acid Activation (C16Dc), Endoplasmatic Reticulum
   ATP + CoA + Hexadecanediocacid => AMP + PPi + Hexadecanedioyl Coenzyme A  (endoplasmic reticulum)
   Genes: ACSL5
   Evidence: PMID 15060085, 4062873

353. Transport of Hexadecanedioyl Coa
   Hexadecanedioyl Coenzyme A [endoplasmic reticulum] <=> Hexadecanedioyl Coenzyme A [cytosol]
   Genes: DBI
   Evidence: PMID 20511713, 11859412, 16908521, 8001684

354. Transport of Hexadecanedioyl Coa
   Hexadecanedioyl Coenzyme A [endoplasmic reticulum] => Hexadecanedioyl Coenzyme A [peroxisome]
   Genes: DBI
   Evidence: PMID 20511713, 11859412, 16908521, 8001684

355. Fatty Acid Beta Oxidation (C16Dc->C14Dc), Peroxisomal
   CoA + H2O + NAD+ + O2 + Hexadecanedioyl Coenzyme A => acetyl-CoA + H+ + H2O2 + NADH + Tetradecanedioyl Coenzyme A  (peroxisome)
   Genes: ACAA1 and EHHADH and HSD17B4 and ACOX1
   Evidence: PMID 15060085, 9827430

356. Fatty Acid Beta Oxidation (C14Dc->C12Dc), Peroxisomal
   CoA + H2O + NAD+ + O2 + Tetradecanedioyl Coenzyme A => acetyl-CoA + H+ + H2O2 + NADH + Dodecanedioyl Coenzyme A  (peroxisome)
   Genes: ACAA1 and EHHADH and HSD17B4 and ACOX1
   Evidence: PMID 15060085, 9827430, 12651823

357. Thioesterification of Dodecanedioyl Coenzyme A for Release into Cytosol
   H2O + Dodecanedioyl Coenzyme A => CoA + H+ + Dodecanedioic Acid  (peroxisome)
   Genes: ACOT8
   Evidence: PMID 15007068, 18538142, 16141203

358. Transport of Dodecanedioic Acid by Diffusion
   Dodecanedioic Acid [peroxisome] <=> Dodecanedioic Acid [cytosol]
   Evidence: PMID 20086080, 16829065, 19801636, 10446294

359. Activation of Dodecanedioic Acid
   ATP + CoA + Dodecanedioic Acid => AMP + PPi + Dodecanedioyl Coenzyme A  (cytosol)
   Evidence: PMID 16103133 Closed in the default model.

360. Fatty Acid Beta Oxidation (C12Dc->C10Dc), Peroxisomal
   CoA + H2O + NAD+ + O2 + Dodecanedioyl Coenzyme A => acetyl-CoA + H+ + H2O2 + NADH + Sebacoyl Coenzyme A  (peroxisome)
   Genes: ACAA1 and EHHADH and HSD17B4 and ACOX1
   Evidence: PMID 15060085, 9827430, 20543534

361. Fatty Acid Beta Oxidation (C10Dc->C8Dc)
   CoA + H2O + NAD+ + O2 + Sebacoyl Coenzyme A => acetyl-CoA + H+ + H2O2 + NADH + Suberyl Coenzyme A  (peroxisome)
   Genes: ACAA1 and EHHADH and HSD17B4 and ACOX1
   Evidence: PMID 15060085, 9827430

362. Fatty Acid Beta Oxidation (C8Dc->C6Dc), Peroxisomal
   CoA + H2O + NAD+ + O2 + Suberyl Coenzyme A => acetyl-CoA + H+ + H2O2 + NADH + Adipoyl Coenzyme A  (peroxisome)
   Genes: ACAA1 and EHHADH and HSD17B4 and ACOX1
   Evidence: PMID 15060085, 9827430

363. Production of Adipoyl Carnitine
   L-carnitine + Adipoyl Coenzyme A <=> CoA + Adipoyl Carnitine  (peroxisome)
   Genes: CROT
   Evidence: PMID 15060085, 18264800, 20560540

364. Thioesterification of Adipoyl Coenzyme A for Release into Cytosol
   H2O + Adipoyl Coenzyme A => CoA + H+ + Adipic Acid  (peroxisome)
   Genes: ACOT8
   Evidence: PMID 15007068, 18538142, 16141203

365. Transport into Cytosol (Diffusion)
   Adipic Acid [peroxisome] <=> Adipic Acid [cytosol]
   Evidence: PMID 20086080, 16829065, 19801636, 10446294

366. Activation of Adipic Acid for Formation of Adipoyl Carnitine
   ATP + CoA + Adipic Acid => AMP + PPi + Adipoyl Coenzyme A  (cytosol)
   Evidence: PMID 16103133 Closed in the default model.

367. Fatty Acid Beta Oxidation (C6Dc->C4Dc), Peroxisomal
   CoA + H2O + NAD+ + O2 + Adipoyl Coenzyme A => acetyl-CoA + H+ + H2O2 + NADH + succinyl-CoA  (peroxisome)
   Genes: ACAA1 and EHHADH and HSD17B4 and ACOX1
   Evidence: PMID 15060085, 9827430

368. Production of Succinyl Carnitine
   L-carnitine + succinyl-CoA <=> CoA + Succinyl Carnitine  (peroxisome)
   Genes: CROT
   Evidence: PMID 15060085, 18264800, 20560540

369. Thioesterification of Succinyl Coenzyme A for Release into Cytosol
   H2O + succinyl-CoA => CoA + H+ + succinate  (peroxisome)
   Genes: ACOT8 or ACOT4
   Evidence: PMID 15007068, 18538142, 16141203 Closed in the default model.

370. Formation of 3-Hydroxy-Adipoyl Coa, EC 1.3.3.6, 4.2.1.17
   H2O + O2 + Adipoyl Coenzyme A => H2O2 + 3-Hydroxy-Adipoyl Coenzyme A  (peroxisome)
   Genes: (EHHADH and ACOX1) or (ECH1 and ACOX1)
   Evidence: PMID 2739576 Closed in the default model.

371. Formation of 3-Hydroxy-Adipate
   H2O + 3-Hydroxy-Adipoyl Coenzyme A => CoA + H+ + 3-Hydroxy-Adipate  (peroxisome)
   Evidence: PMID 2739576 Closed in the default model.

372. Thioesterification of Suberyl Coenzyme A for Release into Cytosol
   H2O + Suberyl Coenzyme A => CoA + H+ + Suberic Acid  (peroxisome)
   Genes: ACOT8
   Evidence: PMID 15007068, 18538142, 16141203

373. Transport of Suberic Acid into Cytosol (Diffusion)
   Suberic Acid [peroxisome] <=> Suberic Acid [cytosol]
   Evidence: PMID 20086080, 16829065, 19801636, 10446294

374. Activation of Suberic Acid for Formation of Suberyl Carnitine
   ATP + CoA + Suberic Acid => AMP + PPi + Suberyl Coenzyme A  (cytosol)
   Evidence: PMID 16103133 Closed in the default model.

375. Production of Suberyl Carnitine
   L-carnitine + Suberyl Coenzyme A <=> CoA + Suberyl Carnitine  (peroxisome)
   Genes: CROT
   Evidence: PMID 15060085, 18264800, 20560540

376. Formation of 3-Hydoxy-Suberyl Coa, EC 1.3.3.6, 4.2.1.17
   H2O + O2 + Suberyl Coenzyme A => H2O2 + 3-Hydoxy-Suberyl Coenzyme A  (peroxisome)
   Genes: (EHHADH and ACOX1) or (ECH1 and ACOX1) Closed in the default model.

377. Formation of 3-Hydoxy-Suberic Acid
   H2O + 3-Hydoxy-Suberyl Coenzyme A => CoA + H+ + 3-Hydoxy-Suberic Acid  (peroxisome) Closed in the default model.

378. Production of Sebacoyl Carnitine
   L-carnitine + Sebacoyl Coenzyme A <=> CoA + Sebacoyl Carnitine  (peroxisome)
   Genes: CROT
   Evidence: PMID 15060085, 18264800, 20560540

379. Thioesterification of Sebacoylcoa for Release into Cytosol
   H2O + Sebacoyl Coenzyme A => CoA + H+ + Sebacicacid  (peroxisome)
   Genes: ACOT8
   Evidence: PMID 15007068, 18538142, 16141203

380. Formation of 3-Hydroxy-Sebacoyl Coa, EC 1.3.3.6, 4.2.1.17
   H2O + O2 + Sebacoyl Coenzyme A => H2O2 + 3-Hydroxy-Sebacoyl Coenzyme A  (peroxisome)
   Genes: (EHHADH and ACOX1) or (ECH1 and ACOX1)
   Evidence: PMID 8295400, 14708889, 1444166 Closed in the default model.

381. Formation of 3-Hydroxy-Sebacic Acid
   H2O + 3-Hydroxy-Sebacoyl Coenzyme A => CoA + H+ + 3-Hydroxy-Sebacic Acid  (peroxisome)
   Evidence: PMID 8295400, 14708889, 1444166 Closed in the default model.

382. Production of Dodecanedioyl Carnitine
   L-carnitine + Dodecanedioyl Coenzyme A <=> CoA + Dodecanedioyl Carnitine  (peroxisome)
   Genes: CROT
   Evidence: PMID 15060085, 18264800, 20560540

383. Fatty Acid Beta Oxidation (C17->C15), Mitochondrial
   CoA + FAD + H2O + heptadecanoyl-CoA + NAD+ => acetyl-CoA + FADH2 + H+ + NADH + pentadecanoyl-CoA  (mitochondria)
   Genes: ACADVL and HADHA and HADHB
   Evidence: PMID 18391478

384. Beta Oxidation of Long Chain Fatty Acid (Odd Chain), EC 1.3.99.3
   6 CoA + 6 FAD + 6 H2O + 6 NAD+ + pentadecanoyl-CoA => 6 acetyl-CoA + 6 FADH2 + 6 H+ + 6 NADH + propanoyl-CoA  (mitochondria)
   Genes: ACADM or ACADS
   Evidence: PMID 2565344

385. Fatty Acid Beta Oxidation (C15->C13), Mitochondrial
   CoA + FAD + H2O + NAD+ + pentadecanoyl-CoA => acetyl-CoA + FADH2 + H+ + NADH + Tridecanoyl Coenzyme A  (mitochondria)
   Genes: ACADVL and HADHA and HADHB
   Evidence: PMID 18391478

386. Fatty Acid Beta Oxidation (C13->C11), Mitochondrial
   CoA + FAD + H2O + NAD+ + Tridecanoyl Coenzyme A => acetyl-CoA + FADH2 + H+ + NADH + Undecanoyl Coenzyme A  (mitochondria)
   Genes: ACADVL and HADHA and HADHB
   Evidence: PMID 18391478

387. Fatty Acid Beta Oxidation (C11->C9), Mitochondrial
   CoA + FAD + H2O + NAD+ + Undecanoyl Coenzyme A => acetyl-CoA + FADH2 + H+ + NADH + Nonanoyl Coenzyme A  (mitochondria)
   Genes: ACADM and ECHS1 and HADH and ACAA2
   Evidence: PMID 18391478

388. Fatty Acid Beta Oxidation (C9->C7), Mitochondrial
   CoA + FAD + H2O + NAD+ + Nonanoyl Coenzyme A => acetyl-CoA + FADH2 + H+ + NADH + Heptanoyl Coenzyme A  (mitochondria)
   Genes: ACADM and ECHS1 and HADH and ACAA2
   Evidence: PMID 18391478

389. Fatty Acid Beta Oxidation (C7->C5), Mitochondrial
   CoA + FAD + H2O + NAD+ + Heptanoyl Coenzyme A => acetyl-CoA + FADH2 + H+ + NADH + Pentanoyl Coenzyme A  (mitochondria)
   Genes: ACADM and ECHS1 and HADH and ACAA2
   Evidence: PMID 18391478

390. Fatty Acid Beta Oxidation (C5->C3), Mitochondrial
   CoA + FAD + H2O + NAD+ + Pentanoyl Coenzyme A => acetyl-CoA + FADH2 + H+ + NADH + propanoyl-CoA  (mitochondria)
   Genes: ACADS and ECHS1 and HADH and ACAA2
   Evidence: PMID 10200137

391. Fatty Acid Beta Oxidation (C18:2->C16:2), Mitochondrial
   CoA + FAD + H2O + linoleoyl-CoA + NAD+ => acetyl-CoA + FADH2 + H+ + NADH + 7,10-Hexadecadienoyl Coenzyme A  (mitochondria)
   Genes: ACADVL and HADHA and HADHB

392. Fatty Acid Beta Oxidation (C16:2->C14:2), Mitochondrial
   CoA + FAD + H2O + NAD+ + 7,10-Hexadecadienoyl Coenzyme A => acetyl-CoA + FADH2 + H+ + NADH + 5,8-Tetradecadienoyl Coenzyme A  (mitochondria)
   Genes: ACADVL and HADHA and HADHB
   Evidence: PMID 20195903, 20490924, 17143551

393. Fatty Acid Beta Oxidation (C18:2->C18:2Oh), Mitochondrial
   FAD + H2O + linoleoyl-CoA => FADH2 + 3-Hydroxyoctadecadienoyl Coenzyme A  (mitochondria)
   Genes: ACADVL and HADHA
   Evidence: PMID 9510849

394. Transport of 3-Hydroxyoctadecadienoyl Coenzyme A from Mitochondria into Cytosol
   3-Hydroxyoctadecadienoyl Coenzyme A [mitochondria] <=> 3-Hydroxyoctadecadienoyl Coenzyme A [cytosol]
   Genes: DBI
   Evidence: PMID 20511713, 11859412, 16908521, 8001684

395. Fatty Acid Beta Oxidation (C22:5->C22:6), Mitochondrial
   (4Z,7Z,10Z,13Z,16Z)-docosapentaenoyl-CoA + FAD => FADH2 + 2,4,7,10,13,16-Docosahexenoyl Coenzyme A  (mitochondria)
   Genes: ACADVL
   Evidence: PMID 17374501

396. Fatty Acid Beta Oxidation (C22:6->C22:5), Mitochondrial
   H+ + NADPH + 2,4,7,10,13,16-Docosahexenoyl Coenzyme A => NADP+ + 3,7,10,13,16-Docosapentenoyl Coenzyme A  (mitochondria)
   Genes: DECR1
   Evidence: PMID 7818482

397. Isomerization (C22:5), Mitochondrial
   3,7,10,13,16-Docosapentenoyl Coenzyme A => 2,7,10,13,16-Docosapentenoyl Coenzyme A  (mitochondria)
   Genes: ECI1
   Evidence: PMID 15351645

398. Fatty Acid Beta Oxidation (C22:5->C20:4), Mitochondrial
   CoA + H2O + NAD+ + 2,7,10,13,16-Docosapentenoyl Coenzyme A => acetyl-CoA + H+ + NADH + 5,8,11,14-Eicosatetraenoyl Coenzyme A  (mitochondria)
   Genes: HADHA and HADHB
   Evidence: PMID 20195903, 20490924, 17143551

399. Fatty Acid Beta Oxidation (C20:4->C18:4), Mitochondrial
   CoA + FAD + H2O + NAD+ + 5,8,11,14-Eicosatetraenoyl Coenzyme A => acetyl-CoA + FADH2 + H+ + NADH + 3,6,9,12-Octadecatetraenoyl Coenzyme A  (mitochondria)
   Genes: ACADVL and HADHA and HADHB
   Evidence: PMID 20195903, 20490924, 17143551

400. Isomerization of (C18:4), Mitochondrial
   3,6,9,12-Octadecatetraenoyl Coenzyme A => 2,6,9,12-Octadecatetraenoyl Coenzyme A  (mitochondria)
   Genes: ECI1
   Evidence: PMID 15351645

401. Fatty Acid Beta Oxidation (C18:4->C16:3), Mitochondrial
   CoA + H2O + NAD+ + 2,6,9,12-Octadecatetraenoyl Coenzyme A => acetyl-CoA + H+ + NADH + 4,7,10-Hexadecatrienoyl Coenzyme A  (mitochondria)
   Genes: HADHA and HADHB
   Evidence: PMID 20195903, 20490924, 17143551

402. Fatty Acid Beta Oxidation (C22:6->C22:7), Mitochondrial
   (4Z,7Z,10Z,13Z,16Z,19Z)-docosahexaenoyl-CoA + FAD => FADH2 + 2,4,7,10,13,16,19-Docosaheptenoyl Coenzyme A  (mitochondria)
   Genes: ACADVL
   Evidence: PMID 17374501

403. Fatty Acid Beta Oxidation (C22:7->C22:6), Mitochondrial
   H+ + NADPH + 2,4,7,10,13,16,19-Docosaheptenoyl Coenzyme A => NADP+ + 3,7,10,13,16,19-Docosahexenoyl Coenzyme A  (mitochondria)
   Genes: DECR1
   Evidence: PMID 7818482

404. Isomerization (C22:6), Mitochondrial
   3,7,10,13,16,19-Docosahexenoyl Coenzyme A => 2,7,10,13,16,19-Docosahexenoyl Coenzyme A  (mitochondria)
   Genes: ECI1
   Evidence: PMID 15351645

405. Fatty Acid Beta Oxidation (C22:6->C20:5), Mitochondrial
   CoA + H2O + NAD+ + 2,7,10,13,16,19-Docosahexenoyl Coenzyme A => acetyl-CoA + H+ + NADH + 5,8,11,14,17-Eicosapentenoyl Coenzyme A  (mitochondria)
   Genes: ACADVL and HADHA and HADHB
   Evidence: PMID 20195903, 20490924, 17143551

406. Fatty Acid Beta Oxidation (C20:5->C18:5), Mitochondrial
   CoA + FAD + H2O + NAD+ + 5,8,11,14,17-Eicosapentenoyl Coenzyme A => acetyl-CoA + FADH2 + H+ + NADH + 3,6,9,12,15-Octadecapentenoyl Coenzyme A  (mitochondria)
   Genes: ACADVL and HADHA and HADHB
   Evidence: PMID 20195903, 20490924, 17143551

407. Isomerization (C18:5), Mitochondrial
   3,6,9,12,15-Octadecapentenoyl Coenzyme A => 2,6,9,12,15-Octadecapentenoyl Coenzyme A  (mitochondria)
   Genes: ECI1
   Evidence: PMID 15351645

408. Fatty Acid Beta Oxidation (C18:5->C16:4), Mitochondrial
   CoA + H2O + NAD+ + 2,6,9,12,15-Octadecapentenoyl Coenzyme A => acetyl-CoA + H+ + NADH + 4,7,10,13-Hexadecatetraenoyl Coenzyme A  (mitochondria)
   Genes: ACADVL and HADHA and HADHB
   Evidence: PMID 20195903, 20490924, 17143551

409. Hydrolysis of 5, 8, 11, 14, 17-Eicosapentenoylcoa to 5, 8, 11, 14, 17-Eicosapentenoic Acid, EC 3.1.2.2
   H2O + 5,8,11,14,17-Eicosapentenoyl Coenzyme A => CoA + H+ + 5,8,11,14,17-Eicosapentenoic Acid  (mitochondria)
   Genes: ACOT7 or ACOT8 or ACOT13 or ACOT2
   Evidence: PMID 11755680 Closed in the default model.

410. Fatty Acid Beta Oxidation (C24:1->C22:1), Peroxisomal
   (15Z)-tetracosenoyl-CoA + CoA + H2O + NAD+ + O2 => acetyl-CoA + H+ + H2O2 + NADH + 13-Docosenoyl Coenzyme A  (peroxisome)
   Genes: ACAA1 and EHHADH and HSD17B4 and ACOX1
   Evidence: PMID 20626744

411. Fatty Acid Beta Oxidation (C22:1->C20:1), Peroxisomal
   CoA + H2O + NAD+ + O2 + 13-Docosenoyl Coenzyme A => acetyl-CoA + H+ + H2O2 + NADH + 11-Eicosenoyl Coenzyme A  (peroxisome)
   Genes: ACAA1 and EHHADH and HSD17B4 and ACOX1
   Evidence: PMID 20626744

412. Fatty Acid Beta Xoidation (C20:1->C18:1), Peroxisomal
   CoA + H2O + NAD+ + O2 + 11-Eicosenoyl Coenzyme A => acetyl-CoA + H+ + H2O2 + NADH + 9-Octadecenoyl Coenzyme A  (peroxisome)
   Genes: ACAA1 and EHHADH and HSD17B4 and ACOX1
   Evidence: PMID 20626744, 3821403

413. Fatty Acid Beta Xoidation (C18:1->C16:1), Peroxisomal
   CoA + H2O + NAD+ + O2 + 9-Octadecenoyl Coenzyme A => acetyl-CoA + H+ + H2O2 + NADH + 7-Hexadecenoyl Coenzyme A  (peroxisome)
   Genes: ACAA1 and EHHADH and HSD17B4 and ACOX1
   Evidence: PMID 10709653, 11296696, 11330072, 16766224, 3821403

414. Fatty Acid Beta Xoidation (C16:1->C14:1), Peroxisomal
   CoA + H2O + NAD+ + O2 + 7-Hexadecenoyl Coenzyme A => acetyl-CoA + H+ + H2O2 + NADH + 5-Tetradecenoyl Coenzyme A  (peroxisome)
   Genes: ACAA1 and EHHADH and HSD17B4 and ACOX1
   Evidence: PMID 10709653, 11296696, 11330072, 16766224

415. Fatty Acid Beta Xoidation (C14:1->C12:1), Peroxisomal
   CoA + H2O + NAD+ + O2 + 5-Tetradecenoyl Coenzyme A => (3Z)-dodecenoyl-CoA + acetyl-CoA + H+ + H2O2 + NADH  (peroxisome)
   Genes: ACAA1 and EHHADH and HSD17B4 and ACOX1
   Evidence: PMID 10709653, 11296696, 11330072, 16766224

416. Fatty Acid Beta Oxidation (C5->C5Oh), Mitochondrial
   3-methylcrotonyl-CoA + H2O => 3-Hydroxyisovaleryl Coenzyme A  (mitochondria)
   Evidence: PMID 8582058

417. Transport of 3-Hydroxyisovalerylcoa from Mitochondria into the Cytosol
   3-Hydroxyisovaleryl Coenzyme A [mitochondria] <=> 3-Hydroxyisovaleryl Coenzyme A [cytosol]
   Genes: DBI
   Evidence: PMID 20511713, 11859412, 16908521, 8001684

418. Fatty Acid Beta Oxidation Trans (C18:2->C16:2), Mitochondrial
   (6Z,9Z)-octadecadienoyl-CoA + CoA + FAD + H2O + NAD+ => acetyl-CoA + FADH2 + H+ + NADH + Trans7,10-Hexadecadienoyl Coenzyme A  (mitochondria)
   Genes: ACADVL and HADHA and HADHB
   Evidence: PMID 20195903, 20490924, 17143551

419. Fatty Acid Beta Oxidation (C16:2->C16:2Oh), Mitochondrial
   FAD + H2O + Trans7,10-Hexadecadienoyl Coenzyme A => FADH2 + 3-Hydroxy Trans7,10-Hexadecadienoyl Coenzyme A  (mitochondria)
   Genes: ACADVL and HADHA
   Evidence: PMID 21281499

420. Transport of 3-Hydroxy Trans7, 10-Hexadecadienoylcoa from Mitochondria into Cytosol
   3-Hydroxy Trans7,10-Hexadecadienoyl Coenzyme A [mitochondria] <=> 3-Hydroxy Trans7,10-Hexadecadienoyl Coenzyme A [cytosol]
   Genes: DBI
   Evidence: PMID 20511713, 11859412, 16908521, 8001684

421. Fatty Acid Beta Oxidation Trans (C16:2->C14:2), Mitochondrial
   CoA + FAD + H2O + NAD+ + Trans7,10-Hexadecadienoyl Coenzyme A => acetyl-CoA + FADH2 + H+ + NADH + Trans5,8Tetradecadienoyl Coenzyme A  (mitochondria)
   Genes: ACADVL and HADHA and HADHB
   Evidence: PMID 20195903, 20490924, 17143551

422. Fatty Acid Beta Oxidation (C14:2->C14:2Oh), Mitochondrial
   FAD + H2O + Trans5,8Tetradecadienoyl Coenzyme A => FADH2 + 3-Hydroxy Trans5,8Tetradecadienoyl Coenzyme A  (mitochondria)
   Genes: ACADVL and HADHA
   Evidence: PMID 21281499

423. Transport of 3-Hydroxytetradeca Dienoyl Coenzyme A from Mitochondria into Cytosol
   3-Hydroxy Trans5,8Tetradecadienoyl Coenzyme A [mitochondria] <=> 3-Hydroxy Trans5,8Tetradecadienoyl Coenzyme A [cytosol]
   Genes: DBI
   Evidence: PMID 20511713, 11859412, 16908521, 8001684

424. Fatty Acid Beta Oxidation Trans (C14:2->C12:2), Mitochondrial
   CoA + FAD + H2O + NAD+ + Trans5,8Tetradecadienoyl Coenzyme A => acetyl-CoA + FADH2 + H+ + NADH + Trans3,6Dodecadienoyl Coenzyme A  (mitochondria)
   Genes: ACADVL and HADHA and HADHB
   Evidence: PMID 20195903, 20490924, 17143551

425. Isomerization Trans (C12:2), Mitochondrial
   Trans3,6Dodecadienoyl Coenzyme A => Trans2,6Dodecadienoyl Coenzyme A  (mitochondria)
   Genes: ECI1
   Evidence: PMID 15351645

426. Fatty Acid Beta Oxidation Trans (C12:2->C10:1), Mitochondrial
   CoA + H2O + NAD+ + Trans2,6Dodecadienoyl Coenzyme A => acetyl-CoA + H+ + NADH + Trans4Decenoyl Coenzyme A  (mitochondria)
   Genes: ECHS1 and HADH and ACAA2
   Evidence: PMID 20195903, 20490924, 17143551

427. Fatty Acid Beta Oxidation Trans (C10:1->C10:2), Mitochondrial
   FAD + Trans4Decenoyl Coenzyme A => FADH2 + Cis2Trans4Decadienoyl Coenzyme A  (mitochondria)
   Genes: ACADM
   Evidence: PMID 15337167

428. Fatty Acid Beta Oxidation Trans (C10:2->C10:1), Mitochondrial
   H+ + NADPH + Cis2Trans4Decadienoyl Coenzyme A => NADP+ + trans-3-decenoyl-CoA  (mitochondria)
   Genes: DECR1
   Evidence: PMID 7818482

429. Hydrolysis of Trans7, 10-Hexadecadienoylcoa to 7Z, 10Z-Hexadecadienoic Acid, EC 3.1.2.2
   H2O + Trans7,10-Hexadecadienoyl Coenzyme A => CoA + H+ + 7Z,10Z-Hexadecadienoic Acid  (mitochondria)
   Genes: ACOT7 or ACOT8 or ACOT13 or ACOT2
   Evidence: PMID 11755680 Closed in the default model.

430. Transport of Glutaryl Coenzyme A from Mitochondria into Cytosol
   glutaryl-CoA [mitochondria] <=> glutaryl-CoA [cytosol]
   Genes: DBI
   Evidence: PMID 20511713, 11859412, 16908521, 8001684

431. Transport of Isovaleryl Coenzyme A from Mitochondria into Cytosol
   isovaleryl-CoA [mitochondria] => isovaleryl-CoA [cytosol]
   Genes: DBI
   Evidence: PMID 20511713, 11859412, 16908521, 8001684

432. Uptake of Vaccenic Acid
   ATP [cytosol] + cis-vaccenic acid [extracellular] + CoA [cytosol] => AMP [cytosol] + PPi [cytosol] + 11-Octadecenoyl Coenzyme A [cytosol]
   Genes: SLC27A5 or SLC27A6 or SLC27A1 or SLC27A2 or SLC27A3 or SLC27A4
   Evidence: PMID 16868315, 17901542, 16357361, 17495600

433. Transport of 3-Hydroxy-Octadecenoyl Carnitine into Extra Cellular Space
   3-Hydroxy-Octadecenoyl Carnitine [cytosol] => 3-Hydroxy-Octadecenoyl Carnitine [extracellular]
   Evidence: PMID 19720082 Closed in the default model.

434. Activation of Succinate
   ATP + CoA + succinate => AMP + PPi + succinyl-CoA  (cytosol)
   Evidence: PMID 16103133 Closed in the default model.

435. Transport of Myristoyl Carnitine into Extra Cellular Space
   tetradecenoylcarnitine(5) [cytosol] => tetradecenoylcarnitine(5) [extracellular]
   Evidence: PMID 19720082 Closed in the default model.

436. Transport of Tetradecenoyl Carnitine into Extra Cellular Space
   Tetradecenoyl Carnitine [cytosol] => Tetradecenoyl Carnitine [extracellular]
   Evidence: PMID 19720082 Closed in the default model.

437. Acylcoa Hydrolase, Cis, Cis-11, 14-Eicosadienoyl Coenzyme A, EC 3.1.2.2
   (11Z,14Z)-eicosadienoyl-CoA + H2O => CoA + H+ + Cis,Cis-11,14-Eicosadienoic Acid  (cytosol)

438. Acylcoa Hydrolase, Cytosolic, EC 3.1.2.2
   H2O + hexanoyl-CoA => CoA + H+ + Hexanoate (N-C6:0)  (cytosol) Closed in the default model.

439. Hydrolysis of Tetradecadienoyl Coenzyme A to Cis-5, 8-Tetradecadienoic Acid, EC 3.1.2.2
   H2O + Tetradecadienoyl Coenzyme A => CoA + H+ + Cia-5,8, Tetradecadienoic Acid  (cytosol) Closed in the default model.

440. Hydrolysis of Fatty Acyl Coenzyme A (14:1)
   H2O + Tetradecenoyl Coenzyme A (N-C14:1) => (9E)-tetradecenoic acid + CoA + H+  (cytosol)
   Genes: ACOT1 Closed in the default model.

441. Formation of Hexanoic Acid
   H2O + hexanoyl-CoA => CoA + H+ + hexanoic acid  (cytosol)
   Evidence: PMID 8371066 Closed in the default model.

442. Formation of 5-Hydroxy-Hexanoate
   H+ + hexanoic acid + NADPH + O2 => H2O + NADP+ + 5-Hydroxyhexanoic Acid  (cytosol)
   Evidence: PMID 8371066 Closed in the default model.

443. Formation of 7-Hydroxy-Octanoate
   H+ + NADPH + O2 + octanoic acid => H2O + NADP+ + 7-Hydroxy-Octanoate  (cytosol)
   Evidence: PMID 8799296, 2094705 Closed in the default model.

444. Formation of Ethylmalonyl Coa
   butyryl-CoA + CO2 => H+ + Ethylmalonyl Coenzyme A  (cytosol)
   Evidence: PMID 500826, 8283379, 22133302, 8725270 Closed in the default model.

445. Formation of Ethylmalonic Acid
   H2O + Ethylmalonyl Coenzyme A => CoA + H+ + Ethylmalonic Acid  (cytosol)
   Evidence: PMID 500826, 8283379, 22133302, 8725270 Closed in the default model.

446. Formation of Methyl-Succinyl Coa, EC 1.1.1.27
   Ethylmalonyl Coenzyme A => Methyl-Succinyl Coenzyme A  (cytosol)
   Evidence: PMID 8799296, 2094705 Closed in the default model.

447. Formation of Methyl-Succinate
   H2O + Methyl-Succinyl Coenzyme A => CoA + H+ + Methyl-Succinate  (cytosol)
   Evidence: PMID 8799296, 2094705 Closed in the default model.

448. Dehydrogenation of Heptadecanoyl Coa, EC 1.3.8.8
   FAD + heptadecanoyl-CoA => FADH2 + Trans-Delta-2-Heptadecanoyl Coenzyme A  (mitochondria)
   Genes: ACADL Closed in the default model.

449. Hydrolysis of Heptadecenoyl Coa, EC 3.1.2.2
   H2O + Trans-Delta-2-Heptadecanoyl Coenzyme A => CoA + H+ + Trans-Delta-2-Heptadecanoic Acid  (mitochondria)
   Genes: ACOT7 or ACOT8 or ACOT13 or ACOT2
   Evidence: PMID 11755680 Closed in the default model.

450. Hydrolysis of Trans, Cis, Cis-2, 11, 14-Eicosatrienoyl Coenzyme A to Trans, Cis, Cis-2, 11, 14-Eicosatrienoic Acid, EC 3.1.2.2
   H2O + trans,cis,cis-2,11,14-eicosatrienoyl-CoA => CoA + H+ + Trans,Cis,Cis-2,11,14-Eicosatrienoic Acid  (cytosol)
   Genes: ACOT7 or ACOT13 or ACOT11 or ACOT1
   Evidence: PMID 11755680 Closed in the default model.

451. Electron Transfer Flavoprotein
   FADH2 + Electron Transfer Flavoprotein Oxidized => FAD + Electron Transfer Flavoprotein Reduced  (mitochondria)
   Genes: ETFB and ETFA
   Evidence: PMID 3170610, 7601336

452. Electron Transfer Flavoprotein-Ubiquinone Oxidoreductase, EC 1.5.5.1
   ubiquinone + Electron Transfer Flavoprotein Reduced => ubiquinol + Electron Transfer Flavoprotein Oxidized  (mitochondria)
   Genes: ETFDH
   Evidence: PMID 10444348, 12049629

453. Peroxisomal Acyl Coenzyme A Thioesterase
   H2O + phytanoyl-CoA => CoA + H+ + Phytanate  (peroxisome)
   Genes: ACOT2
   Evidence: PMID 10944470 Closed in the default model.

454. Fatty Acid Activation (C16Br), Peroxisomal
   ATP + CoA + Phytanate => AMP + phytanoyl-CoA + PPi  (peroxisome)
   Genes: SLC27A2
   Evidence: PMID 11591435 Closed in the default model.

Boundary reactions, extracellular, both ways: Cis,Cis-11,14-Eicosadienoic Acid.

Subsystem: Fatty acid oxidation